# De Novo Triacylglycerol Biosynthesis TG(18:0/18:1(9Z)/18:1(9Z)) (SMP0074594, PW075610)

Organism: Bos taurus
Category: Metabolic

## Summary
A triglyceride (TG, triacylglycerol, TAG, or triacylglyceride) is an ester derived from glycerol and three fatty acids. Triglycerides are the main constituents of body fat in humans and other animals, as well as vegetable fat. They are also present in the blood to enable the bidirectional transference of adipose fat and blood glucose from the liver, and are a major component of human skin oils (Wikipedia). De novo biosynthesis of triglycerides is also known as the phosphatidic acid pathway, and it is mainly associated with the liver and adipose tissue. All membrane-localized enzymes are coloured dark green in the image. First, dihydroxyacetone phosphate (or glycerone phosphate) from glycolysis is used by the cytosolic enzyme glycerol-3-phosphate dehydrogenase [NAD(+)] to synthesize sn-glycerol 3-phosphate. Second, the mitochondrial outer membrane enzyme glycerol-3-phosphate acyltransferase esterifies an acyl-group to the sn-1 position of sn-glycerol 3-phosphate to form 1-acyl-sn-glycerol 3-phosphate (lysophosphatidic acid or LPA). The next three steps are localized to the endoplasmic reticulum membrane. The enzyme 1-acyl-sn-glycerol-3-phosphate acyltransferase converts LPA into phosphatidic acid (1,2-diacyl-sn-glycerol 3-phosphate) by esterifying an acyl-group to the sn-2 position of the glycerol backbone. Next, magnesium-dependent phosphatidate phosphatase catalyzes the conversion of phosphatidic acid into diacylglycerol. Last, the enzyme diacylglycerol O-acyltransferase synthesizes triacylglycerol from diacylglycerol and a fatty acyl-CoA.

## Proteins
Glycerol-3-phosphate dehydrogenase [NAD(+)], cytoplasmic (GPD1, Q5EA88); Dihydroxyacetone phosphate acyltransferase (GNPAT, A4IF87); Lipin 1 (LPIN1, E1BPE8); Diacylglycerol O-acyltransferase 1 (DGAT1, Q8MK44); 1-acyl-sn-glycerol-3-phosphate acyltransferase alpha (AGPAT1, Q95JH2)

## Metabolites
Coenzyme A; DG(18:0/18:1(9Z)/0:0); Dihydroxyacetone phosphate; Glycerol 3-phosphate; Hydrogen Ion; LPA(18:0/0:0); NAD; NADH; Oleoyl-CoA; PA(18:0/18:1(9Z)); Phosphate; Stearoyl-CoA; TG(18:0/18:1(9Z)/18:1(9Z))[iso3]; Water

## Reactions
1. NADH + Dihydroxyacetone phosphate + Hydrogen Ion => NAD + Glycerol 3-phosphate; catalysed by Glycerol-3-phosphate dehydrogenase [NAD(+)], cytoplasmic (GPD1)
2. Stearoyl-CoA + Glycerol 3-phosphate => Coenzyme A + LPA(18:0/0:0); catalysed by Dihydroxyacetone phosphate acyltransferase (GNPAT)
3. Transport: LPA(18:0/0:0) [Mitochondrial Outer Membrane] => LPA(18:0/0:0) [Endoplasmic Reticulum Membrane]
4. LPA(18:0/0:0) + Oleoyl-CoA => Coenzyme A + PA(18:0/18:1(9Z)); catalysed by 1-acyl-sn-glycerol-3-phosphate acyltransferase alpha (AGPAT1)
5. Water + PA(18:0/18:1(9Z)) => DG(18:0/18:1(9Z)/0:0) + Phosphate; catalysed by Lipin 1 (LPIN1)
6. DG(18:0/18:1(9Z)/0:0) + Oleoyl-CoA => TG(18:0/18:1(9Z)/18:1(9Z))[iso3] + Coenzyme A; catalysed by Diacylglycerol O-acyltransferase 1 (DGAT1)

## Linked pathways
Glycolysis via Dihydroxyacetone phosphate